Cardiolipin Biosynthesis CL(22:5(4Z,7Z,10Z,13Z,16Z)/18:2(9Z,12Z)/14:0/18:0) (SMP0325257)

Organism: Mus musculus
Category: Metabolite Pathway / Metabolic

Summary
Cardiolipin (CL) is an important component of the inner mitochondrial membrane where it constitutes about 20% of the total lipid composition. It is essential for the optimal function of numerous enzymes that are involved in mitochondrial energy metabolism (Wikipedia). Cardiolipin biosynthesis occurs mainly in the mitochondria, but there also exists an alternative synthesis route for CDP-diacylglycerol that takes place in the endoplasmic reticulum. This second route may supplement this pathway. All membrane-localized enzymes are coloured dark green in the image. First, dihydroxyacetone phosphate (or glycerone phosphate) from glycolysis is used by the cytosolic enzyme glycerol-3-phosphate dehydrogenase [NAD(+)] to synthesize sn-glycerol 3-phosphate. Second, the mitochondrial outer membrane enzyme glycerol-3-phosphate acyltransferase esterifies an acyl-group to the sn-1 position of sn-glycerol 3-phosphate to form 1-acyl-sn-glycerol 3-phosphate (lysophosphatidic acid or LPA). Third, the enzyme 1-acyl-sn-glycerol-3-phosphate acyltransferase converts LPA into phosphatidic acid (PA or 1,2-diacyl-sn-glycerol 3-phosphate) by esterifying an acyl-group to the sn-2 position of the glycerol backbone. PA is then transferred to the inner mitochondrial membrane to continue cardiolipin synthesis. Fourth, magnesium-dependent phosphatidate cytidylyltransferase catalyzes the conversion of PA into CDP-diacylglycerol. Fifth, CDP-diacylglycerol--glycerol-3-phosphate 3-phosphatidyltransferase synthesizes phosphatidylglycerophosphate (PGP). Sixth, phosphatidylglycerophosphatase and protein-tyrosine phosphatase dephosphorylates PGP to form phosphatidylglycerol (PG). Last, cardiolipin synthase catalyzes the synthesis of cardiolipin by transferring a phosphatidyl group from a second CDP-diacylglycerol to PG. It requires a divalent metal cation cofactor.

References
PMID 3027100, PMID 3755721, PMID 3015943, PMID 1721057, PMID 16682971, PMID 16141072